Membrane Lipid Metabolism in Eubacterium plexicaudatum ASF492
Subsystem of EMBL GEMs Eubacterium plexicaudatum ASF492, a genome-scale metabolic model of Eubacterium plexicaudatum ASF492. It holds 47 reactions and 10 genes.
The model file names no subsystems; reactions are grouped by the subsystem or pathway that their identifiers have in BiGG, VMH, KEGG or MetaCyc, so a group may be only a fragment of its pathway.

reaction | equation | compartment | EC | gene rule | PMID
Acyl-CoA dehydrogenase (butanoyl-CoA) | Butanoyl-CoA + Flavin adenine dinucleotide oxidized <-> Crotonoyl-CoA + Flavin adenine dinucleotide reduced | cytosol | 1.3.99.3 | WP_004053828.1 | -
3-hydroxyacyl-CoA dehydratase (3-hydroxybutanoyl-CoA) | (S)-3-Hydroxybutanoyl-CoA <-> Crotonoyl-CoA + H2O | cytosol | 4.2.1.55 | WP_004054438.1 | -
Acyl-CoA dehydrogenase (hexanoyl-CoA) | Flavin adenine dinucleotide oxidized + Hexanoyl-CoA (n-C6:0CoA) <-> Flavin adenine dinucleotide reduced + Trans-Hex-2-enoyl-CoA | cytosol | 1.3.99.3 | WP_004053828.1 | -
3-hydroxyacyl-CoA dehydratase (3-hydroxyhexanoyl-CoA) | (S)-3-Hydroxyhexanoyl-CoA <-> H2O + Trans-Hex-2-enoyl-CoA | cytosol | 4.2.1.74 | WP_004054438.1 | -
Acyl-CoA dehydrogenase (octanoyl-CoA) | Flavin adenine dinucleotide oxidized + Octanoyl-CoA (n-C8:0CoA) <-> Flavin adenine dinucleotide reduced + Trans-Oct-2-enoyl-CoA | cytosol | 1.3.99.3 | WP_004053828.1 | -
3-hydroxyacyl-CoA dehydratase (3-hydroxyoctanoyl-CoA) | (S)-3-Hydroxyoctanoyl-CoA <-> H2O + Trans-Oct-2-enoyl-CoA | cytosol | 4.2.1.74 | WP_004054438.1 | -
Acyl-CoA dehydrogenase (decanoyl-CoA) | Decanoyl-CoA (n-C10:0CoA) + Flavin adenine dinucleotide oxidized <-> Trans-Dec-2-enoyl-CoA + Flavin adenine dinucleotide reduced | cytosol | 1.3.99.3 | WP_004053828.1 | -
3-hydroxyacyl-CoA dehydratase (3-hydroxydecanoyl-CoA) | (S)-3-Hydroxydecanoyl-CoA <-> Trans-Dec-2-enoyl-CoA + H2O | cytosol | 4.2.1.74 | WP_004054438.1 | -
Acyl-CoA dehydrogenase (dodecanoyl-CoA) | Dodecanoyl-CoA (n-C12:0CoA) + Flavin adenine dinucleotide oxidized -> Trans-Dodec-2-enoyl-CoA + Flavin adenine dinucleotide reduced | cytosol | 1.3.99.3 | WP_004053828.1 | -
3-hydroxyacyl-CoA dehydratase (3-hydroxydodecanoyl-CoA) | (S)-3-Hydroxydodecanoyl-CoA <-> Trans-Dodec-2-enoyl-CoA + H2O | cytosol | 4.2.1.74 | WP_004054438.1 | -
Acyl-CoA dehydrogenase (tetradecanoyl-CoA) | Flavin adenine dinucleotide oxidized + Tetradecanoyl-CoA (n-C14:0CoA) <-> Flavin adenine dinucleotide reduced + Trans-Tetradec-2-enoyl-CoA | cytosol | 1.3.99.3 | WP_004053828.1 | -
3-cis-2-trans-enoyl-CoA isomerase | Tetradecenoyl-CoA (n-C14:1CoA) <-> Trans-Tetradec-2-enoyl-CoA | cytosol | 5.3.3.8 | WP_004052644.1 or WP_004054438.1 | -
3-hydroxyacyl-CoA dehydratase (3-hydroxytetradecanoyl-CoA) | (S)-3-Hydroxytetradecanoyl-CoA <-> H2O + Trans-Tetradec-2-enoyl-CoA | cytosol | 4.2.1.74 | WP_004054438.1 | -
Acyl-CoA dehydrogenase (octadecanoyl-CoA) | Flavin adenine dinucleotide oxidized + Stearoyl-CoA (n-C18:0CoA) <-> Flavin adenine dinucleotide reduced + Trans-Octadec-2-enoyl-CoA | cytosol | - | WP_004053828.1 | -
3-cis-2-trans-enoyl-CoA isomerase | Octadecenoyl-CoA (n-C18:1CoA) <-> Trans-Octadec-2-enoyl-CoA | cytosol | 5.3.3.8 | WP_004052644.1 or WP_004054438.1 | -
3-hydroxyacyl-CoA dehydratase (3-hydroxyoctadecanoyl-CoA) | (S)-3-Hydroxyoctadecanoyl-CoA <-> H2O + Trans-Octadec-2-enoyl-CoA | cytosol | 4.2.1.134 | WP_004054438.1 | -
3-cis-2-trans-enoyl-CoA isomerase | Hexadecenoyl-CoA (n-C16:1CoA) <-> Trans-Hexadec-2-enoyl-CoA | cytosol | 5.3.3.8 | WP_004052644.1 or WP_004054438.1 | -
Acyl-CoA dehydrogenase (hexadecanoyl-CoA) | Flavin adenine dinucleotide oxidized + Palmitoyl-CoA (n-C16:0CoA) <-> Flavin adenine dinucleotide reduced + Trans-Hexadec-2-enoyl-CoA | cytosol | 1.3.99.3 | WP_004053828.1 | -
3-hydroxyacyl-CoA dehydratase (3-hydroxyhexadecanoyl-CoA) | (S)-3-Hydroxyhexadecanoyl-CoA <-> H2O + Trans-Hexadec-2-enoyl-CoA | cytosol | 4.2.1.74 | WP_004054438.1 | -
Acetyl-CoA C-acetyltransferase | 2 Acetyl-CoA <-> Acetoacetyl-CoA + Coenzyme A | cytosol | 2.3.1.9 | WP_004058859.1 or WP_004064955.1 | -
3-hydroxyacyl-CoA dehydrogenase (acetoacetyl-CoA) | Acetoacetyl-CoA + H+ + Nicotinamide adenine dinucleotide - reduced <-> (S)-3-Hydroxybutanoyl-CoA + Nicotinamide adenine dinucleotide | cytosol | 1.1.1.35 | WP_004064957.1 | -
3-hydroxyacyl-CoA dehydrogenase (acetoacetyl-CoA) | (S)-3-Hydroxybutanoyl-CoA + Nicotinamide adenine dinucleotide -> Acetoacetyl-CoA + H+ + Nicotinamide adenine dinucleotide - reduced | cytosol | 1.1.1.35 | WP_004052644.1 | -
Acetyl-CoA C-acyltransferase (butanoyl-CoA) (r) | Acetyl-CoA + Butanoyl-CoA <-> 3-Oxohexanoyl-CoA + Coenzyme A | cytosol | 2.3.1.9 | WP_004064955.1 | -
3-hydroxyacyl-CoA dehydrogenase (3-oxohexanoyl-CoA) | 3-Oxohexanoyl-CoA + H+ + Nicotinamide adenine dinucleotide - reduced <-> (S)-3-Hydroxyhexanoyl-CoA + Nicotinamide adenine dinucleotide | cytosol | 1.1.1.35 | WP_004064957.1 | -
3-hydroxyacyl-CoA dehydrogenase (3-oxohexanoyl-CoA) | (S)-3-Hydroxyhexanoyl-CoA + Nicotinamide adenine dinucleotide -> 3-Oxohexanoyl-CoA + H+ + Nicotinamide adenine dinucleotide - reduced | cytosol | 1.1.1.35 | WP_004052644.1 | -
Acetyl-CoA C-acyltransferase (hexanoyl-CoA) (r) | Acetyl-CoA + Hexanoyl-CoA (n-C6:0CoA) <-> 3-Oxooctanoyl-CoA + Coenzyme A | cytosol | 2.3.1.9 | - | -
3-hydroxyacyl-CoA dehydrogenase (3-oxooctanoyl-CoA) | 3-Oxooctanoyl-CoA + H+ + Nicotinamide adenine dinucleotide - reduced <-> (S)-3-Hydroxyoctanoyl-CoA + Nicotinamide adenine dinucleotide | cytosol | 1.1.1.35 | WP_004064957.1 | -
3-hydroxyacyl-CoA dehydrogenase (3-oxooctanoyl-CoA) | (S)-3-Hydroxyoctanoyl-CoA + Nicotinamide adenine dinucleotide -> 3-Oxooctanoyl-CoA + H+ + Nicotinamide adenine dinucleotide - reduced | cytosol | 1.1.1.35 | WP_004052644.1 | -
Acetyl-CoA C-acyltransferase (octanoyl-CoA) (r) | Acetyl-CoA + Octanoyl-CoA (n-C8:0CoA) <-> 3-Oxodecanoyl-CoA + Coenzyme A | cytosol | 2.3.1.9 | - | -
3-hydroxyacyl-CoA dehydrogenase (3-oxodecanoyl-CoA) | 3-Oxodecanoyl-CoA + H+ + Nicotinamide adenine dinucleotide - reduced <-> (S)-3-Hydroxydecanoyl-CoA + Nicotinamide adenine dinucleotide | cytosol | 1.1.1.35 | WP_004064957.1 | -
3-hydroxyacyl-CoA dehydrogenase (3-oxodecanoyl-CoA) | (S)-3-Hydroxydecanoyl-CoA + Nicotinamide adenine dinucleotide -> 3-Oxodecanoyl-CoA + H+ + Nicotinamide adenine dinucleotide - reduced | cytosol | 1.1.1.35 | WP_004052644.1 | -
Acetyl-CoA C-acyltransferase (tetradecanoyl-CoA) (r) | Acetyl-CoA + Tetradecanoyl-CoA (n-C14:0CoA) <-> 3-Oxohexadecanoyl-CoA + Coenzyme A | cytosol | 2.3.1.9 | - | -
3-hydroxyacyl-CoA dehydrogenase (3-oxohexadecanoyl-CoA) | 3-Oxohexadecanoyl-CoA + H+ + Nicotinamide adenine dinucleotide - reduced <-> (S)-3-Hydroxyhexadecanoyl-CoA + Nicotinamide adenine dinucleotide | cytosol | 1.1.1.35 | WP_004064957.1 | -
3-hydroxyacyl-CoA dehydrogenase (3-oxohexadecanoyl-CoA) | (S)-3-Hydroxyhexadecanoyl-CoA + Nicotinamide adenine dinucleotide -> 3-Oxohexadecanoyl-CoA + H+ + Nicotinamide adenine dinucleotide - reduced | cytosol | 1.1.1.35 | WP_004052644.1 | -
Acetyl-CoA acyltransferase (hexadecanoyl-CoA), (r) | 3-Oxooctadecanoyl-CoA + Coenzyme A <-> Acetyl-CoA + Palmitoyl-CoA (n-C16:0CoA) | cytosol | - | - | -
Acetyl-CoA carboxylase | Acetyl-CoA + ATP + Bicarbonate -> ADP + H+ + Malonyl-CoA + Phosphate | cytosol | 6.4.1.2 | - | -
Malonyl-CoA-ACP transacylase | Acyl carrier protein + Malonyl-CoA <-> Coenzyme A + Malonyl-[acyl-carrier protein] | cytosol | 2.3.1.86 | WP_004066066.1 and WP_004067012.1 | -
Beta-ketoacyl-ACP synthase | Acetyl-ACP + H+ + Malonyl-[acyl-carrier protein] -> Acyl carrier protein + Acetoacetyl-ACP + CO2 | cytosol | 2.3.1.86 | WP_004067005.1 or WP_004067008.1 | -
Acetyl-CoA ACP transacylase | Acyl carrier protein + Acetyl-CoA <-> Acetyl-ACP + Coenzyme A | cytosol | 2.3.1.86 | WP_004067005.1 or (WP_004066066.1 and WP_004067005.1) | -
Beta-ketoacyl-ACP synthase (2) | Acetyl-CoA + H+ + Malonyl-[acyl-carrier protein] -> Acetoacetyl-ACP + CO2 + Coenzyme A | cytosol | 2.3.1.180 | WP_004067005.1 | -
Malonyl-ACP decarboxylase | H+ + Malonyl-[acyl-carrier protein] -> Acetyl-ACP + CO2 | cytosol | 4.1.1.87 | WP_004067005.1 | -
3-hydroxyacyl-CoA dehydrogenase (3-oxododecanoyl-CoA) | 3-Oxododecanoyl-CoA + H+ + Nicotinamide adenine dinucleotide - reduced <-> (S)-3-Hydroxydodecanoyl-CoA + Nicotinamide adenine dinucleotide | cytosol | 1.1.1.35 | WP_004064957.1 | -
3-hydroxyacyl-CoA dehydrogenase (3-oxododecanoyl-CoA) | (S)-3-Hydroxydodecanoyl-CoA + Nicotinamide adenine dinucleotide -> 3-Oxododecanoyl-CoA + H+ + Nicotinamide adenine dinucleotide - reduced | cytosol | 1.1.1.35 | WP_004052644.1 | -
3-hydroxyacyl-CoA dehydrogenase (3-oxotetradecanoyl-CoA) | 3-Oxotetradecanoyl-CoA + H+ + Nicotinamide adenine dinucleotide - reduced <-> (S)-3-Hydroxytetradecanoyl-CoA + Nicotinamide adenine dinucleotide | cytosol | 1.1.1.35 | WP_004064957.1 | -
3-hydroxyacyl-CoA dehydrogenase (3-oxotetradecanoyl-CoA) | (S)-3-Hydroxytetradecanoyl-CoA + Nicotinamide adenine dinucleotide -> 3-Oxotetradecanoyl-CoA + H+ + Nicotinamide adenine dinucleotide - reduced | cytosol | 1.1.1.35 | WP_004052644.1 | -
3-hydroxyacyl-CoA dehydrogenase (3-oxooctadecanoyl-CoA), peroxisomal | 3-Oxooctadecanoyl-CoA + H+ + Nicotinamide adenine dinucleotide - reduced <-> (S)-3-Hydroxyoctadecanoyl-CoA + Nicotinamide adenine dinucleotide | cytosol | 1.1.1.35 | WP_004064957.1 | -
3-hydroxyacyl-CoA dehydrogenase (3-oxooctadecanoyl-CoA) | (S)-3-Hydroxyoctadecanoyl-CoA + Nicotinamide adenine dinucleotide -> 3-Oxooctadecanoyl-CoA + H+ + Nicotinamide adenine dinucleotide - reduced | cytosol | 1.1.1.35 | WP_004052644.1 | -